SRR9274705.asm1 (Gibbons-Lab/2021_microbiome_course_data): Alginate biosynthesis
Organism: an organism or community that the file does not name
4 reactions and 2 genes.
The model file names no subsystems; reactions are grouped by the subsystem or pathway that their identifiers have in BiGG, VMH, KEGG or MetaCyc, so a group may be only a fragment of its pathway.

1. GDP mannose 6 dehydrogenase
   GDP-D-mannose + H2O + 2 Nicotinamide adenine dinucleotide → GDP D mannuronate + 3 H+ + 2 Nicotinamide adenine dinucleotide - reduced  (cytosol)
   Genes: k141_170_22

2. Prealginate biosynthesis from KT2440
   5 GDP D mannuronate [cytosol] + H2O [cytosol] → 5 GDP [cytosol] + 5 H+ [periplasm] + Prealginate KT2440 beta 1 4 linked copolymers of beta D mannuronic acid 5 units [periplasm]

3. O Acetylation of Alginate  5 units   acetyl coa dependent
   5 Acetyl-CoA [cytosol] + Prealginate KT2440 beta 1 4 linked copolymers of beta D mannuronic acid 5 units [periplasm] → Alginate 5 units of D mannuronate completelly acetylated [periplasm] + 5 Coenzyme A [cytosol]
   Genes: k141_39_83

4. Alginate secretion  AlgE dependent
   Alginate 5 units of D mannuronate completelly acetylated [periplasm] → Alginate 5 units of D mannuronate completelly acetylated [extracellular space]

Genes: k141_39_83, k141_170_22